BTH_with_gprs.xml~ (wbryant/incognito): Transport
Organism: Bacteroides thetaiotaomicron VPI-5482
92 reactions and 83 genes.
The model file names no subsystems; reactions are grouped by the subsystem or pathway that their identifiers have in BiGG, VMH, KEGG or MetaCyc, so a group may be only a fragment of its pathway.

1. 1,2-Ethanediol facilitated transport
   1,2-Ethanediol [extracellular] <=> 1,2-Ethanediol [cytoplasm]

2. R-Propane-1,2-diol facilitated transport
   (R)-Propane-1,2-diol [extracellular] <=> (R)-Propane-1,2-diol [cytoplasm]

3. 3alpha,12alpha-Dihydroxy-7-oxo-5beta-cholanate transport out via sodium cotransport
   3alpha,12alpha-Dihydroxy-7-oxo-5beta-cholanate [cytoplasm] + 2 Sodium [cytoplasm] => 3alpha,12alpha-Dihydroxy-7-oxo-5beta-cholanate [extracellular] + 2 Sodium [extracellular]

4. Acetol facilitated transport
   Acetol [extracellular] <=> Acetol [cytoplasm]

5. N-acetylgalactosamine reversible transport via proton symport
   2 H+ [extracellular] + N-Acetyl-D-galactosamine [extracellular] <=> 2 H+ [cytoplasm] + N-Acetyl-D-galactosamine [cytoplasm]

6. Na-acetylglucosamine transport in via proton symport, reversible
   2 H+ [extracellular] + N-Acetyl-D-glucosamine [extracellular] <=> 2 H+ [cytoplasm] + N-Acetyl-D-glucosamine [cytoplasm]
   Genes: BT_3180 or BT_3619

7. adenosine transport in via proton symport
   H+ [extracellular] + Adenosine [extracellular] => H+ [cytoplasm] + Adenosine [cytoplasm]
   Genes: BT_4330

8. Adenosylcobalamin transport via ABC system
   H2O [cytoplasm] + ATP(4-) [cytoplasm] + Adenosylcobalamin [extracellular] => H+ [cytoplasm] + phosphate [cytoplasm] + ADP [cytoplasm] + Adenosylcobalamin [cytoplasm]
   Genes: BT_1799 or BT_1489

9. L-alanyl-L-aspartate transport via proton symport
   H+ [extracellular] + L-alanyl-L-aspartate [extracellular] => H+ [cytoplasm] + L-alanyl-L-aspartate [cytoplasm]
   Genes: BT_0580 or BT_4385 or BT_1086

10. L-alanyl-L-glutamine transport via proton symport
   H+ [extracellular] + L-alanyl-L-glutamine [extracellular] => H+ [cytoplasm] + L-alanyl-L-glutamine [cytoplasm]
   Genes: BT_0580 or BT_4385 or BT_1086

11. L-alanyl-L-glutamate transport via proton symport
   H+ [extracellular] + L-alanyl-L-glutamate [extracellular] => H+ [cytoplasm] + L-alanyl-L-glutamate [cytoplasm]
   Genes: BT_0580 or BT_4385 or BT_1086

12. L-alanylglycine transport via proton symport
   H+ [extracellular] + L-alanylglycine [extracellular] => H+ [cytoplasm] + L-alanylglycine [cytoplasm]
   Genes: BT_0580 or BT_4385 or BT_1086

13. L-alanyl-L-histidine transport via proton symport
   H+ [extracellular] + L-alanyl-L-histidine [extracellular] => H+ [cytoplasm] + L-alanyl-L-histidine [cytoplasm]
   Genes: BT_0580 or BT_4385 or BT_1086

14. L-alanyl-L-leucine transport via proton symport
   H+ [extracellular] + L-alanyl-L-leucine [extracellular] => H+ [cytoplasm] + L-alanyl-L-leucine [cytoplasm]
   Genes: BT_0580 or BT_4385 or BT_1086

15. L-alanyl-L-threonine transport via proton symport
   H+ [extracellular] + L-alanyl-L-threonine [extracellular] => H+ [cytoplasm] + L-alanyl-L-threonine [cytoplasm]
   Genes: BT_0580 or BT_4385 or BT_1086

16. L-arabinose transport via proton symport
   H+ [extracellular] + L-Arabinose [extracellular] <=> H+ [cytoplasm] + L-Arabinose [cytoplasm]
   Genes: BT_0454

17. L-asparagine reversible transport via proton symport
   H+ [extracellular] + L-Asparagine [extracellular] <=> H+ [cytoplasm] + L-Asparagine [cytoplasm]

18. L-aspartate reversible transport via proton symport
   H+ [extracellular] + L-Aspartate [extracellular] <=> H+ [cytoplasm] + L-Aspartate [cytoplasm]

19. Reversible transport of L-Carnosine by Di-/tripeptide transporter
   H+ [extracellular] + carnosine [extracellular] <=> H+ [cytoplasm] + carnosine [cytoplasm]
   Genes: BT_4385 or BT_0580

20. cadmium transport out via ABC system, EC 3.6.3.3, 3.6.3.46
   H2O [cytoplasm] + ATP(4-) [cytoplasm] + Cadmium [cytoplasm] => H+ [cytoplasm] + phosphate [cytoplasm] + ADP [cytoplasm] + Cadmium [extracellular]
   Genes: BT_1091

21. cobalt transport in/out via permease (no H+)
   Co2+ [cytoplasm] <=> Co2+ [extracellular]
   Genes: BT_4679

22. Capsule polysaccharide (B.thetaiotaomicron specific) export
   H2O [cytoplasm] + ATP(4-) [cytoplasm] + Capsule polysaccharide (B.thetaiotaomicron specific) [cytoplasm] => H+ [cytoplasm] + phosphate [cytoplasm] + ADP [cytoplasm] + Capsule polysaccharide (B.thetaiotaomicron specific) [extracellular]
   Genes: BT_0057 and BT_0398 and BT_0481 and BT_0613 and BT_1356 and BT_2863

23. Crotono-betaine ABC transport
   H2O [cytoplasm] + ATP(4-) [cytoplasm] + crotonobetaine [extracellular] => H+ [cytoplasm] + phosphate [cytoplasm] + ADP [cytoplasm] + crotonobetaine [cytoplasm]
   Genes: BT_1749 and BT_1750 and BT_1751

24. chlorideion transport out via diffusion
   Chloride [extracellular] <=> Chloride [cytoplasm]
   Genes: BT_3944

25. D-alanine transport via proton symport
   H+ [extracellular] + D-Alanine [extracellular] <=> H+ [cytoplasm] + D-Alanine [cytoplasm]

26. 5-Dehydro-4-deoxy-D-glucuronate transport in via proton symport, reversible
   H+ [extracellular] + 4-Deoxy-L-threo-5-hexosulose uronate [extracellular] <=> H+ [cytoplasm] + 4-Deoxy-L-threo-5-hexosulose uronate [cytoplasm]
   Genes: BT_4105

27. iron (II) transport via ABC system
   H2O [cytoplasm] + ATP(4-) [cytoplasm] + Fe2+ [extracellular] => H+ [cytoplasm] + phosphate [cytoplasm] + ADP [cytoplasm] + Fe2+ [cytoplasm]
   Genes: BT_1592 or (BT_2098 and BT_2099) or (BT_1950 and BT_1952)

28. iron transport from ferric-dicitrate via ABC system
   H2O [cytoplasm] + ATP(4-) [cytoplasm] + Fe(III)dicitrate [extracellular] => H+ [cytoplasm] + phosphate [cytoplasm] + ADP [cytoplasm] + 2 Citrate [cytoplasm] + Fe3+ [cytoplasm]
   Genes: BT_1951

29. iron (III) transport via ABC system, EC 3.6.3.30
   H2O [cytoplasm] + ATP(4-) [cytoplasm] + Fe3+ [extracellular] => H+ [cytoplasm] + phosphate [cytoplasm] + ADP [cytoplasm] + Fe3+ [cytoplasm]
   Genes: (BT_2098 and BT_2099) or (BT_1950 and BT_1952)

30. iron (III) dicitrate transport via ABC system
   H2O [cytoplasm] + ATP(4-) [cytoplasm] + 2 Citrate [extracellular] + Fe3+ [extracellular] => H+ [cytoplasm] + phosphate [cytoplasm] + ADP [cytoplasm] + 2 Citrate [cytoplasm] + Fe3+ [cytoplasm]
   Genes: BT_1951

31. Folate transport via proton simport
   H+ [extracellular] + Folate [extracellular] <=> H+ [cytoplasm] + Folate [cytoplasm]

32. fumarate reversible transport via symport
   H+ [extracellular] + Fumarate [extracellular] <=> H+ [cytoplasm] + Fumarate [cytoplasm]
   Genes: BT_2756

33. galacturonate transport in via proton symport
   H+ [cytoplasm] + D-Galacturonate [cytoplasm] <=> H+ [extracellular] + D-Galacturonate [extracellular]
   Genes: BT_4105

34. glucuronate transport in via proton symport
   H+ [extracellular] + D-Glucuronate [extracellular] <=> H+ [cytoplasm] + D-Glucuronate [cytoplasm]
   Genes: BT_4105

35. GLCt2r
   H+ [extracellular] + D-Glucose [extracellular] <=> H+ [cytoplasm] + D-Glucose [cytoplasm]
   Genes: BT_3589 or BT_1758 or BT_0371 or BT_4311 or BT_4653

36. Glycyl-L-asparagine transport via proton symport
   H+ [extracellular] + Glycyl-L-asparagine [extracellular] => H+ [cytoplasm] + Glycyl-L-asparagine [cytoplasm]
   Genes: BT_0580 or BT_4385 or BT_1086

37. Glycyl-L-aspartate transport via proton symport
   H+ [extracellular] + Glycyl-L-aspartate [extracellular] => H+ [cytoplasm] + Glycyl-L-aspartate [cytoplasm]
   Genes: BT_0580 or BT_4385 or BT_1086

38. Glycine betaine transport via ABC system
   H2O [cytoplasm] + ATP(4-) [cytoplasm] + Glycine betaine [extracellular] => H+ [cytoplasm] + phosphate [cytoplasm] + ADP [cytoplasm] + Glycine betaine [cytoplasm]
   Genes: BT_1749 and BT_1750 and BT_1751

39. Glycyl-L-glutamine transport via proton symport
   H+ [extracellular] + Glycyl-L-glutamine [extracellular] => H+ [cytoplasm] + Glycyl-L-glutamine [cytoplasm]
   Genes: BT_0580 or BT_4385 or BT_1086

40. Glycyl-L-glutamate transport via proton symport
   H+ [extracellular] + Glycyl-L-glutamate [extracellular] => H+ [cytoplasm] + Glycyl-L-glutamate [cytoplasm]
   Genes: BT_0580 or BT_4385 or BT_1086

41. Glycylglycine transport
   H+ [extracellular] + Glycyl-glycine [extracellular] <=> H+ [cytoplasm] + Glycyl-glycine [cytoplasm]
   Genes: BT_0580 or BT_4385 or BT_1086

42. transport of Glycylleucine (extracellular)
   H+ [extracellular] + Glycylleucine [extracellular] => H+ [cytoplasm] + Glycylleucine [cytoplasm]
   Genes: BT_0580 or BT_4385 or BT_1086

43. Glycyl-L-methionine transport via proton symport
   H+ [extracellular] + Glycyl-L-methionine [extracellular] => H+ [cytoplasm] + Glycyl-L-methionine [cytoplasm]
   Genes: BT_0580 or BT_4385 or BT_1086

44. Glycylphenylalanine transport
   H+ [extracellular] + Glycylphenylalanine [extracellular] <=> H+ [cytoplasm] + Glycylphenylalanine [cytoplasm]
   Genes: BT_0580 or BT_4385 or BT_1086

45. Glycyl-L-tyrosine transport via proton symport
   H+ [extracellular] + Glycyl-L-tyrosine [extracellular] => H+ [cytoplasm] + Glycyl-L-tyrosine [cytoplasm]
   Genes: BT_0580 or BT_4385 or BT_1086

46. hydrogen transport
   H2 [cytoplasm] <=> H2 [extracellular]

47. Heme transport via ABC system, EC 3.6.3.41
   H2O [cytoplasm] + ATP(4-) [cytoplasm] + Protoheme [extracellular] => H+ [cytoplasm] + phosphate [cytoplasm] + ADP [cytoplasm] + Protoheme [cytoplasm]
   Genes: (BT_0491 and BT_0492 and BT_0493 and BT_0494 and BT_0495 and BT_0496 and BT_0497 and BT_0498 and BT_0499) or (BT_1950 and BT_1951 and BT_1952)

48. L-histidine reversible transport via proton symport
   H+ [extracellular] + L-Histidine [extracellular] <=> H+ [cytoplasm] + L-Histidine [cytoplasm]

49. L-isoleucine reversible transport via proton symport
   H+ [extracellular] + L-Isoleucine [extracellular] <=> H+ [cytoplasm] + L-Isoleucine [cytoplasm]

50. inosine transport in via proton symport, reversible
   H+ [extracellular] + Inosine [extracellular] <=> H+ [cytoplasm] + Inosine [cytoplasm]
   Genes: BT_4330

51. Potassium ABC transporter, EC 3.6.3.10, 3.6.3.12
   H2O [cytoplasm] + ATP(4-) [cytoplasm] + potassium [extracellular] => H+ [cytoplasm] + phosphate [cytoplasm] + ADP [cytoplasm] + potassium [cytoplasm]
   Genes: BT_2423 and BT_2424 and BT_2425

52. Zinc transport out via antiport
   H+ [extracellular] + Zinc [cytoplasm] + potassium [extracellular] <=> H+ [cytoplasm] + potassium [cytoplasm] + Zinc [extracellular]
   Genes: BT_0499

53. zinc transport via ABC system, EC 3.6.3.5
   H2O [cytoplasm] + ATP(4-) [cytoplasm] + Zinc [extracellular] => H+ [cytoplasm] + phosphate [cytoplasm] + ADP [cytoplasm] + Zinc [cytoplasm]
   Genes: BT_2206 and BT_3248 and BT_3249

54. L-Leucylglycine transport via proton symport
   H+ [extracellular] + Leucylglycine [extracellular] => H+ [cytoplasm] + Leucylglycine [cytoplasm]
   Genes: BT_0580 or BT_4385 or BT_1086

55. L-leucine reversible transport via proton symport
   H+ [extracellular] + L-Leucine [extracellular] <=> H+ [cytoplasm] + L-Leucine [cytoplasm]

56. Lipopolysaccharide transport out via ABC system
   H2O [cytoplasm] + ATP(4-) [cytoplasm] + Lipopolysacharide BT [cytoplasm] => H+ [cytoplasm] + phosphate [cytoplasm] + ADP [cytoplasm] + Lipopolysacharide BT [extracellular]

57. L-lysine transport out via proton antiport reversible
   H+ [extracellular] + L-Lysine [cytoplasm] <=> H+ [cytoplasm] + L-Lysine [extracellular]
   Genes: BT_1732

58. mannotriose transport via ABC transporter
   H2O [cytoplasm] + ATP(4-) [cytoplasm] + mannotriose (beta-1,4) [extracellular] => H+ [cytoplasm] + phosphate [cytoplasm] + ADP [cytoplasm] + mannotriose (beta-1,4) [cytoplasm]

59. mannose transport via ABC transporter
   H2O [cytoplasm] + ATP(4-) [cytoplasm] + D-Mannose [extracellular] => H+ [cytoplasm] + phosphate [cytoplasm] + ADP [cytoplasm] + D-Mannose [cytoplasm]
   Genes: BT_1536

60. melibiose transport via ABC system (import)
   H2O [cytoplasm] + ATP(4-) [cytoplasm] + Melibiose [extracellular] => H+ [cytoplasm] + phosphate [cytoplasm] + ADP [cytoplasm] + Melibiose [cytoplasm]

61. L-methionyl-L-alanine transport via proton symport
   H+ [extracellular] + L-methionyl-L-alanine [extracellular] => H+ [cytoplasm] + L-methionyl-L-alanine [cytoplasm]
   Genes: BT_0580 or BT_4385 or BT_1086

62. manganese transport in via proton symport
   H+ [extracellular] + Mn2+ [extracellular] => H+ [cytoplasm] + Mn2+ [cytoplasm]
   Genes: BT_0629

63. NADH dehydrogenase (menaquinone-8 & 3 protons)
   4 H+ [cytoplasm] + NADH [cytoplasm] + Menaquinone 8 [cytoplasm] => NAD+ [cytoplasm] + 3 H+ [extracellular] + Menaquinol 8 [cytoplasm]
   Genes: BT_4058 and BT_4059 and BT_4060 and BT_4061 and BT_4062 and BT_4063 and BT_4064 and BT_4065 and BT_4066 and BT_4067

64. NMN transport via proton symport reversible
   H+ [cytoplasm] + NMN [cytoplasm] <=> H+ [extracellular] + NMN [extracellular]
   Genes: BT_2396

65. phenylacetate transport in via proton symporter
   H+ [extracellular] + Phenylacetic acid [extracellular] <=> H+ [cytoplasm] + Phenylacetic acid [cytoplasm]

66. Ceramide phosphoethanolamine (B.thetaiotaomicron specific) export
   Ceramide phosphoethanolamine (B. thetaiotaomicron specific) [cytoplasm] <=> Ceramide phosphoethanolamine (B. thetaiotaomicron specific) [extracellular]

67. L-phenylalanyl-L-arginine transport via proton symport
   H+ [extracellular] + L-phenylalanyl-L-arginine [extracellular] <=> H+ [cytoplasm] + L-phenylalanyl-L-arginine [cytoplasm]
   Genes: BT_0580 or BT_4385 or BT_1086

68. L-phenylalanine reversible transport via proton symport
   H+ [extracellular] + L-Phenylalanine [extracellular] <=> H+ [cytoplasm] + L-Phenylalanine [cytoplasm]

69. phosphate transport via ABC system, EC 3.6.3.27
   H2O [cytoplasm] + ATP(4-) [cytoplasm] + phosphate [extracellular] => H+ [cytoplasm] + 2 phosphate [cytoplasm] + ADP [cytoplasm]
   Genes: (BT_1321 and BT_1322 and BT_1323 and BT_1324) or (BT_1321 and BT_1322 and BT_1323 and BT_0009)

70. Phosphate transport out via proton symport
   H+ [cytoplasm] + phosphate [cytoplasm] => H+ [extracellular] + phosphate [extracellular]
   Genes: BT_4637

71. phosphate transport in via Na+ symporter, irreversible
   1.5 Sodium [extracellular] + phosphate [extracellular] => phosphate [cytoplasm] + 1.5 Sodium [cytoplasm]
   Genes: BT_2528

72. inorganic diphosphatase (one proton translocation), EC 3.6.1.1
   H2O [cytoplasm] + Diphosphate [cytoplasm] => 2 phosphate [cytoplasm] + H+ [extracellular]
   Genes: BT_3411

73. L-prolylglycine transport via proton symport
   H+ [extracellular] + L-Prolinylglycine [extracellular] => H+ [cytoplasm] + L-Prolinylglycine [cytoplasm]
   Genes: BT_0580 or BT_4385 or BT_1086

74. Putrescine-ABC transport, EC 3.6.3.31
   H2O [cytoplasm] + ATP(4-) [cytoplasm] + Putrescine [extracellular] => H+ [cytoplasm] + phosphate [cytoplasm] + ADP [cytoplasm] + Putrescine [cytoplasm]
   Genes: BT_1288 and BT_1289 and BT_1290 and BT_1291

75. ribose transport in via proton symporter, reversible
   H+ [extracellular] + D-Ribose [extracellular] <=> H+ [cytoplasm] + D-Ribose [cytoplasm]

76. L-serine reversible transport via proton symport
   H+ [extracellular] + L-Serine [extracellular] <=> H+ [cytoplasm] + L-Serine [cytoplasm]

77. sialidase, extracellular
   2 H2O [cytoplasm] + de-Fuc, reducing GlcNAc removed form of PA6 (w/o peptide linkage) [extracellular] => 2 N-Acetylneuraminate [extracellular] + de-Fuc, reducing GlcNAc removed, de-Sia form of PA6 (w/o peptide linkage) [extracellular]
   Genes: BT_0455 or BT_2194 or BT_2892

78. N-acetylneuraminate proton symport, reversible
   H+ [extracellular] + N-Acetylneuraminate [extracellular] => H+ [cytoplasm] + N-Acetylneuraminate [cytoplasm]

79. sulfate transport in via proton symport
   H+ [extracellular] + Sulfate [extracellular] <=> H+ [cytoplasm] + Sulfate [cytoplasm]
   Genes: BT_0412 or BT_3181

80. Sphingomyelin (B.thetaiotaomicron specific) export
   Sphingomyelin (B. thetaiotaomicron specific) [cytoplasm] <=> Sphingomyelin (B. thetaiotaomicron specific) [extracellular]

81. spermidine transport via ABC system, EC 3.6.3.31
   H2O [cytoplasm] + ATP(4-) [cytoplasm] + Spermidine [extracellular] => H+ [cytoplasm] + phosphate [cytoplasm] + ADP [cytoplasm] + Spermidine [cytoplasm]
   Genes: BT_1288 or BT_1289 or BT_1290 or BT_1291

82. taurine transport via diffusion
   Taurine [extracellular] <=> Taurine [cytoplasm]

83. thymidine transport in via proton symport
   H+ [extracellular] + Thymidine [extracellular] => H+ [cytoplasm] + Thymidine [cytoplasm]
   Genes: BT_4330

84. L-threonine reversible transport via proton symport
   H+ [extracellular] + L-Threonine [extracellular] <=> H+ [cytoplasm] + L-Threonine [cytoplasm]

85. L-tryptophan reversible transport via proton symport
   H+ [extracellular] + L-Tryptophan [extracellular] <=> H+ [cytoplasm] + L-Tryptophan [cytoplasm]

86. L-tyrosine reversible transport via proton symport
   H+ [extracellular] + L-Tyrosine [extracellular] <=> H+ [cytoplasm] + L-Tyrosine [cytoplasm]

87. L-valine reversible transport via proton symport
   H+ [extracellular] + L-Valine [extracellular] <=> H+ [cytoplasm] + L-Valine [cytoplasm]

88. D-xylose transport in via proton symport
   H+ [extracellular] + D-Xylose [extracellular] => H+ [cytoplasm] + D-Xylose [cytoplasm]
   Genes: BT_0794

89. Copper transport via ABC system, EC 3.6.3.4
   H2O [cytoplasm] + ATP(4-) [cytoplasm] + Cu2+ [extracellular] => H+ [cytoplasm] + phosphate [cytoplasm] + ADP [cytoplasm] + Cu2+ [cytoplasm]
   Genes: BT_1091

90. Copper export via ATPase, EC 3.6.3, 3.6.3.4
   H2O [cytoplasm] + ATP(4-) [cytoplasm] + Cu2+ [cytoplasm] => H+ [cytoplasm] + phosphate [cytoplasm] + ADP [cytoplasm] + Cu2+ [extracellular]
   Genes: BT_1091

91. magnesium transport via ABC system, EC 3.6.3.2
   H2O [cytoplasm] + ATP(4-) [cytoplasm] + magnesium [extracellular] => H+ [cytoplasm] + phosphate [cytoplasm] + ADP [cytoplasm] + magnesium [cytoplasm]
   Genes: BT_0988

92. magnesium transport in/out via permease (no H+)
   magnesium [cytoplasm] <=> magnesium [extracellular]
   Genes: BT_4042 or BT_4679

Genes: BT_3180, BT_3619, BT_4330, BT_1799, BT_1489, BT_0580, BT_4385, BT_1086, BT_0454, BT_1091, BT_4679, BT_0057, BT_0398, BT_0481, BT_0613, BT_1356, BT_2863, BT_1749, BT_1750, BT_1751, BT_3944, BT_4105, BT_1592, BT_2098, BT_2099, BT_1950, BT_1952, BT_1951, BT_2756, BT_3589, BT_1758, BT_0371, BT_4311, BT_4653, BT_0491, BT_0492, BT_0493, BT_0494, BT_0495, BT_0496, BT_0497, BT_0498, BT_0499, BT_2423, BT_2424, BT_2425, BT_1732, BT_1536, BT_0988, BT_4042, BT_0629, BT_4058, BT_4059, BT_4060, BT_4061, BT_4062, BT_4063, BT_4064, BT_4065, BT_4066, BT_4067, BT_2396, BT_1321, BT_1322, BT_1323, BT_1324, BT_0009, BT_4637, BT_2528, BT_3411, BT_1288, BT_1289, BT_1290, BT_1291, BT_0455, BT_2194, BT_2892, BT_0412, BT_3181, BT_0794, BT_2206, BT_3248, BT_3249